Reactions with no subsystem in Lacticaseibacillus rhamnosus (part 1 of 2)
Subsystem of Lactobacillus rhamnosus strain Lrh32 (Tjmoutinho/Lactobacillus), a genome-scale metabolic model of Lacticaseibacillus rhamnosus. It holds 300 reactions and 225 genes.

1. N-Acyl-L-aspartate amidohydrolase (rxn00390_c), EC 3.5.1.15
   H2O + N-Acyl-L-aspartate <=> L-Aspartate + Carboxylic acid  (cytosol)
   Genes: 47715_._139_._peg_._1150

2. aminopeptidase (rxn12637_c), EC 3.4.13.18
   H2O + gly-asp-L <=> Glycine + L-Aspartate  (cytosol)
   Genes: 47715_._139_._peg_._1 or (47715_._139_._peg_._1116 or 47715_._139_._peg_._2395)

3. Gly-Phe aminopeptidase (rxn12846_c), EC 3.4.11.2
   H2O + Gly-Phe <=> Glycine + L-Phenylalanine  (cytosol)
   Genes: 47715_._139_._peg_._1 or (47715_._139_._peg_._1116 or 47715_._139_._peg_._2395)

4. aminopeptidase (rxn12641_c), EC 3.4.13.18
   H2O + L-alanylglycine <=> Glycine + L-Alanine  (cytosol)
   Genes: 47715_._139_._peg_._1 or (47715_._139_._peg_._1116 or 47715_._139_._peg_._2395)

5. Gly-Try aminopeptidase (rxn12847_c), EC 3.4.11.2
   H2O + Gly-Tyr <=> Glycine + L-Tyrosine  (cytosol)
   Genes: 47715_._139_._peg_._1 or (47715_._139_._peg_._1116 or 47715_._139_._peg_._2395)

6. aminopeptidase (rxn12646_c), EC 3.4.13.18
   H2O + Gly-Gln <=> Glycine + L-Glutamine  (cytosol)
   Genes: 47715_._139_._peg_._1 or (47715_._139_._peg_._1116 or 47715_._139_._peg_._2395)

7. Gly-Cys aminopeptidase (rxn12844_c), EC 3.4.11.2
   H2O + Gly-Cys <=> Glycine + L-Cysteine  (cytosol)
   Genes: 47715_._139_._peg_._1 or (47715_._139_._peg_._1116 or 47715_._139_._peg_._2395)

8. methionyl aminopeptidase (rxn12634_c)
   H2O + gly-glu-L <=> L-Glutamate + Glycine  (cytosol)
   Genes: 47715_._139_._peg_._1 or (47715_._139_._peg_._1116 or 47715_._139_._peg_._2395)

9. 10-Formyltetrahydrofolate:L-glutamate ligase (ADP-forming) (rxn01210_c), EC 6.3.2.12, 6.3.2.17
   ATP + L-Glutamate + 10-Formyltetrahydrofolate => ADP + Phosphate + H+ + 10-Formyl-THF-L-glutamate  (cytosol)
   Genes: 47715_._139_._peg_._1751 and 47715_._139_._peg_._1751

10. methionyl aminopeptidase (rxn12640_c)
   H2O + ala-L-glu-L <=> L-Glutamate + L-Alanine  (cytosol)
   Genes: 47715_._139_._peg_._1 or (47715_._139_._peg_._1116 or 47715_._139_._peg_._2395)

11. 4-Hydroxy-L-glutamate:2-oxoglutarate aminotransferase (rxn02339_c), EC 2.6.1.23
   2-Oxoglutarate + 4-Hydroxy-L-glutamate <=> L-Glutamate + 4-Hydroxy-2-oxoglutarate  (cytosol)
   Genes: 47715_._139_._peg_._1217 or 47715_._139_._peg_._2394

12. ATP:L-glutamate 1-phosphotransferase (rxn00181_c), EC 2.7.2.13
   ATP + L-Glutamate + H+ <=> ADP + L-Glutamyl 1-phosphate  (cytosol)
   Genes: 47715_._139_._peg_._751

13. GramPositiveBiomass auto biomass (bio1)
   41.2914 ATP + 0.00793966 NAD + 0.00793966 NADP + 0.00793966 CoA + 0.00793966 FAD + 0.00793966 Pyridoxal phosphate + 0.00793966 S-Adenosyl-L-methionine + 0.261005 L-Glutamate + 0.00793966 Heme + 0.00793966 Mn2+ + 0.409331 Glycine + 0.00793966 Zn2+ + 0.267561 L-Alanine + 0.0424026 GTP + 0.323695 L-Lysine + 0.148326 L-Aspartate + 0.00793966 GSH + 0.00793966 Sulfate + 0.193398 L-Arginine + 0.0261242 CTP + 0.261005 L-Glutamine + 0.216753 L-Serine + 0.00793966 TPP + 0.00793966 Cu2+ + 0.113498 L-Methionine + 0.0282247 UTP + 0.00793966 Ca2+ + 0.0544956 L-Tryptophan + 0.176189 L-Phenylalanine + 41.257 H+ + 0.11104 L-Tyrosine + 0.056954 L-Cysteine + 0.00793966 Tetrahydrofolate + 0.00793966 Cl- + 0.34746 L-Leucine + 0.0143428 dATP + 0.00793966 Putrescine + 0.0819482 L-Histidine + 0.161028 L-Proline + 0.148326 L-Asparagine + 0.00793966 Co2+ + 0.307716 L-Valine + 0.186842 L-Threonine + 0.00793966 Calomide + 0.00793966 10-Formyltetrahydrofolate + 0.00793966 K+ + 0.00793966 Riboflavin + 0.0125315 dGTP + 0.00793966 Mg + 0.00793966 Spermidine + 0.270429 L-Isoleucine + 0.00793966 5-Methyltetrahydrofolate + 0.0125315 dCTP + 0.0143428 TTP + 0.00793966 Siroheme + 0.00180606 Bactoprenyl diphosphate + 0.00793966 Fe2+ + 0.00793966 fe3 + 0.00180606 tcam + 0.00793966 ACP + 0.00793966 2-Demethylmenaquinone 8 + 0.00793966 Menaquinone 8 + 0.00858713 phosphatidylethanolamine dioctadecanoyl + 0.00858713 Phosphatidylglycerol dioctadecanoyl + 0.00793966 Ubiquinone-8 + 0.00180606 Peptidoglycan polymer (n subunits) + 0.00180606 glycerol teichoic acid (n=45), linked, unsubstituted + 0.00180606 glycerol teichoic acid (n=45), linked, D-ala substituted + 0.00180606 glycerol teichoic acid (n=45), linked, glucose substituted + 0.00858713 Diisoheptadecanoylphosphatidylethanolamine + 0.00858713 Dianteisoheptadecanoylphosphatidylethanolamine + 0.00858713 Diisoheptadecanoylphosphatidylglycerol + 0.00858713 Dianteisoheptadecanoylphosphatidylglycerol + 0.00180606 Stearoyllipoteichoic acid (n=24), linked, unsubstituted + 0.00180606 Isoheptadecanoyllipoteichoic acid (n=24), linked, unsubstituted + 0.00180606 Anteisoheptadecanoyllipoteichoic acid (n=24), linked, unsubstituted + 0.00180606 Stearoyllipoteichoic acid (n=24), linked, glucose substituted + 0.00180606 Isoheptadecanoyllipoteichoic acid (n=24), linked, glucose substituted + 0.00180606 Anteisoheptadecanoyllipoteichoic acid (n=24), linked, glucose substituted + 0.00180606 Stearoyllipoteichoic acid (n=24), linked, N-acetyl-D-glucosamine + 0.00180606 Isoheptadecanoyllipoteichoic acid (n=24), linked, N-acetyl-D-glucosamine + 0.00180606 Anteisoheptadecanoyllipoteichoic acid (n=24), linked, N-acetyl-D-glucosamine + 0.00180606 Stearoyllipoteichoic acid (n=24), linked, D-alanine substituted + 0.00180606 Isoheptadecanoyllipoteichoic acid (n=24), linked, D-alanine substituted + 0.00180606 Anteisoheptadecanoyllipoteichoic acid (n=24), linked, D-alanine substituted + 0.00858713 Stearoylcardiolipin (B. subtilis) + 0.00858713 Isoheptadecanoylcardiolipin (B. subtilis) + 0.00858713 Anteisoheptadecanoylcardiolipin (B. subtilis) + Protein biosynthesis + DNA replication + RNA transcription => 45.354 H2O + 41.257 ADP + 41.2491 Phosphate + 0.184895 PPi + 0.00793966 Dimethylbenzimidazole + 0.00793966 Cobinamide + Biomass + 0.00793966 apo-ACP + 0.00722423 Peptidoglycan polymer (n-1 subunits)  (cytosol)

14. Peptidoglycan subunit synthesis (rxn10199_c)
   Undecaprenyl-diphospho-N-acetylmuramoyl--N-acetylglucosamine-L-ala-D-glu-meso-2-6-diaminopimeloyl-D-ala-D-ala + Peptidoglycan polymer (n-1 subunits) <=> Bactoprenyl diphosphate + Peptidoglycan polymer (n subunits)  (cytosol)
   Genes: 47715_._139_._peg_._1222 or 47715_._139_._peg_._1581 or 47715_._139_._peg_._1780

15. Teichoic acid (D-alanine substituted) export (rxn10196_c), EC 3.6.3.40
   Prenol-45n teichoic acid-alanine substituted + Peptidoglycan polymer (n-1 subunits) => H+ + Undecaprenylphosphate + glycerol teichoic acid (n=45), linked, D-ala substituted  (cytosol)

16. Teichoic acid (glucose substituted) export (rxn10195_c), EC 3.6.3.40
   Prenol-45n teichoic acid-glucose substituted + Peptidoglycan polymer (n-1 subunits) => H+ + Undecaprenylphosphate + glycerol teichoic acid (n=45), linked, glucose substituted  (cytosol)

17. Teichoic acid (unsubstituted) export (rxn10194_c), EC 3.6.3.40
   Prenol-45n teichoic acid + Peptidoglycan polymer (n-1 subunits) => H+ + Undecaprenylphosphate + glycerol teichoic acid (n=45), linked, unsubstituted  (cytosol)

18. methionyl aminopeptidase (rxn12644_c)
   H2O + ala-L-Thr-L <=> L-Alanine + L-Threonine  (cytosol)
   Genes: 47715_._139_._peg_._1 or (47715_._139_._peg_._1116 or 47715_._139_._peg_._2395)

19. aminopeptidase (rxn12639_c), EC 3.4.13.18
   H2O + Ala-Gln <=> L-Alanine + L-Glutamine  (cytosol)
   Genes: 47715_._139_._peg_._1 or (47715_._139_._peg_._1116 or 47715_._139_._peg_._2395)

20. aminopeptidase (rxn12633_c), EC 3.4.13.18
   H2O + ala-L-asp-L <=> L-Alanine + L-Aspartate  (cytosol)
   Genes: 47715_._139_._peg_._1 or (47715_._139_._peg_._1116 or 47715_._139_._peg_._2395)

21. aminopeptidase (rxn12642_c), EC 3.4.13.18
   H2O + Ala-His <=> L-Alanine + L-Histidine  (cytosol)
   Genes: 47715_._139_._peg_._1 or (47715_._139_._peg_._1116 or 47715_._139_._peg_._2395)

22. methionyl aminopeptidase (rxn12636_c)
   H2O + H+ + met-L-ala-L <=> L-Alanine + L-Methionine  (cytosol)
   Genes: 47715_._139_._peg_._1 or (47715_._139_._peg_._1116 or 47715_._139_._peg_._2395)

23. aminopeptidase (rxn12635_c), EC 3.4.13.18
   H2O + Gly-Met <=> Glycine + L-Methionine  (cytosol)
   Genes: 47715_._139_._peg_._1 or (47715_._139_._peg_._1116 or 47715_._139_._peg_._2395)

24. Gly-Leu aminopeptidase (rxn12845_c), EC 3.4.11.2
   H2O + Gly-Leu <=> Glycine + L-Leucine  (cytosol)
   Genes: 47715_._139_._peg_._1 or (47715_._139_._peg_._1116 or 47715_._139_._peg_._2395)

25. Glycodeoxycholate amidohydrolase (rxn03094_c), EC 3.5.1.24
   H2O + Glycodeoxycholate <=> Glycine + Deoxycholate  (cytosol)
   Genes: 47715_._139_._peg_._24

26. methionyl aminopeptidase (rxn12645_c)
   H2O + gly-asn-L <=> Glycine + L-Asparagine  (cytosol)
   Genes: 47715_._139_._peg_._1 or (47715_._139_._peg_._1116 or 47715_._139_._peg_._2395)

27. Taurodeoxycholate amidohydrolase (rxn03095_c), EC 3.5.1.24
   H2O + Taurodeoxycholate <=> Taurine + Deoxycholate  (cytosol)
   Genes: 47715_._139_._peg_._24

28. N(alpha)-Benzyloxycarbonyl-L-leucine urethanehydrolase (rxn01854_c), EC 3.5.1.64
   H2O + H+ + N(alpha)-Benzyloxycarbonyl-L-leucine <=> CO2 + L-Leucine + Phenylcarbinol  (cytosol)
   Genes: 47715_._139_._peg_._2122

29. L-Histidinol:NAD+ oxidoreductase (rxn00859_c), EC 1.1.1.23
   H2O + 2 NAD + L-Histidinol <=> 2 NADH + 3 H+ + L-Histidine  (cytosol)
   Genes: 47715_._139_._peg_._1264

30. thiazole phosphate synthesis (rxn09310_c)
   ATP + L-Tyrosine + L-Cysteine + 1-deoxy-D-xylulose5-phosphate => H2O + CO2 + PPi + AMP + L-Alanine + 2 H+ + 4-Methyl-5--2-phosphoethyl-thiazole + 4-Hydroxy-benzylalcohol  (cytosol)
   Genes: 47715_._139_._peg_._1711

31. O-Acylcarnitine acylhydrolase (rxn06062_c), EC 3.1.1.28
   H2O + O-Acylcarnitine <=> Carboxylic acid + H+ + Carnitine  (cytosol)
   Genes: 47715_._139_._peg_._813

32. Acyl-CoA hydrolase (rxn05824_c), EC 3.1.2.18, 3.1.2.19, 3.1.2.20
   H2O + Acyl-CoA <=> CoA + Carboxylic acid + 2 H+  (cytosol)
   Genes: 47715_._139_._peg_._2198

33. palmitoyl-lipoteichoic acid synthesis (n=24), linked, glucose substituted (rxn10298_c), EC 2.4.1.52
   24 UDP-glucose + Palmitoyllipoteichoic acid (n=24), linked, unsubstituted <=> 24 UDP + Palmitoyllipoteichoic acid (n=24), linked, glucose substituted  (cytosol)
   Genes: 47715_._139_._peg_._2391 or 47715_._139_._peg_._2392 or 47715_._139_._peg_._2790 or 47715_._139_._peg_._2791 or 47715_._139_._peg_._2799 or 47715_._139_._peg_._2800

34. FACOAL160(ISO) (rxn05250_c), EC 6.2.1.3
   ATP + CoA + fa6 => PPi + AMP + fa6coa  (cytosol)
   Genes: 47715_._139_._peg_._213

35. 14-methyl-pentadecanoyl-ACP:[acyl-carrier-protein] transferase (rxn05456_c), EC 2.3.1.0
   CoA + 2 H+ + 14-methyl-pentadecanoyl-ACP <=> fa6coa + ACP  (cytosol)
   Genes: 47715_._139_._peg_._408

36. [Acyl-carrier-protein] acetyltransferase (rxn05457_c)
   CoA + Myristoyl-ACP <=> Myristoyl-CoA + ACP  (cytosol)
   Genes: 47715_._139_._peg_._408

37. stearyl-ACP:[acyl-carrier-protein] transferase (rxn05459_c), EC 2.3.1.3
   CoA + H+ + Octodecanoyl-ACP <=> strcoa + ACP  (cytosol)
   Genes: 47715_._139_._peg_._408

38. 13-methyl-tetra-decanoyl-ACP:[acyl-carrier-protein] transferase (rxn05453_c), EC 2.3.1.0
   CoA + 2 H+ + 13-methyl-tetra-decanoyl-ACP <=> fa3coa + ACP  (cytosol)
   Genes: 47715_._139_._peg_._408

39. 2-methylbutanoyl-CoA:[acyl-carrier-protein] transferase (rxn05358_c), EC 2.3.1.0
   2-Methylbutyryl-CoA + ACP <=> CoA + H+ + 2-methylbutyryl-ACP  (cytosol)
   Genes: 47715_._139_._peg_._408

40. 4-methyl-3-oxo-hexanoyl-ACP:malonyl-[acyl-carrier-protein] C-acyltransferase (decarboxylating) (rxn05359_c), EC 2.3.1.0
   Malonyl-acyl-carrierprotein- + 2-methylbutyryl-ACP => CO2 + ACP + 4-methyl-3-oxo-hexanoyl-ACP  (cytosol)
   Genes: 47715_._139_._peg_._405 and 47715_._139_._peg_._410

41. 2-methylpropionyl-CoA:[acyl-carrier-protein] transferase (rxn05408_c), EC 2.3.1.0
   Isobutyryl-CoA + ACP <=> CoA + H+ + isobutyryl-ACP  (cytosol)
   Genes: 47715_._139_._peg_._408

42. 2-methylpropionyl-ACP:malonyl-[acyl-carrier-protein] C-acyltransferase (decarboxylating) (rxn05409_c), EC 2.3.1.0
   Malonyl-acyl-carrierprotein- + isobutyryl-ACP => CO2 + ACP + 4-methyl-3-oxo-pentanoyl-ACP  (cytosol)
   Genes: 47715_._139_._peg_._405 and 47715_._139_._peg_._410

43. 14-methyl-hexa-decanoyl-ACP:[acyl-carrier-protein] transferase (rxn05452_c), EC 2.3.1.0
   CoA + 2 H+ + 14-methyl-hexa-decanoyl-ACP <=> fa12coa + ACP  (cytosol)
   Genes: 47715_._139_._peg_._408

44. anteisoheptadecanoyl-1-acylglycerol-3-phosphate O-acyltransferase (rxn10215_c), EC 2.3.1.51
   fa12coa + 1-anteisoheptadecanoyl-sn-glycerol 3-phosphate => CoA + H+ + 1,2-dianteisoheptadecanoyl-sn-glycerol 3-phosphate  (cytosol)

45. anteisoheptadecanoyl-Diacylglycerol kinase (rxn10254_c), EC 2.7.1.107
   ATP + 1,2-Dianteisoheptadecanoyl-sn-glycerol <=> ADP + 1,2-dianteisoheptadecanoyl-sn-glycerol 3-phosphate  (cytosol)
   Genes: 47715_._139_._peg_._2535

46. anteisoheptadecanoyl-phosphatidate cytidylyltransferase (rxn10221_c), EC 2.7.7.41
   CTP + 1,2-dianteisoheptadecanoyl-sn-glycerol 3-phosphate <=> PPi + H+ + CDP-1,2-dianteisoheptadecanoylglycerol  (cytosol)
   Genes: 47715_._139_._peg_._2149

47. anteisoheptadecanoyl-CDPdiacylglycerol:sn-glycerol-3-phosphate 3-phosphatidyltransferase (rxn10260_c), EC 2.7.8.5
   Glycerol-3-phosphate + CDP-1,2-dianteisoheptadecanoylglycerol <=> CMP + Dianteisoheptadecanoylphosphatidylglycerophosphate  (cytosol)
   Genes: 47715_._139_._peg_._799

48. anteisoheptadecanoyl-Phosphatidylglycerophosphate phosphohydrolase (rxn10266_c), EC 3.1.3.27
   H2O + Dianteisoheptadecanoylphosphatidylglycerophosphate => Phosphate + H+ + Dianteisoheptadecanoylphosphatidylglycerol  (cytosol)

49. anteisoheptadecanoyl-cardiolipin synthase (rxn10338_c)
   2 Dianteisoheptadecanoylphosphatidylglycerol => Glycerol + Anteisoheptadecanoylcardiolipin (B. subtilis)  (cytosol)

50. Glycerophosphodiester phosphodiesterase (Glycerophosphoglycerol) (rxn08669_c), EC 3.1.4.46
   H2O + Glycerophosphoglycerol <=> H+ + Glycerol-3-phosphate + Glycerol  (cytosol)
   Genes: 47715_._139_._peg_._1152 or 47715_._139_._peg_._1773 or 47715_._139_._peg_._2752

51. isopentadecanoyl-CDPdiacylglycerol:sn-glycerol-3-phosphate 3-phosphatidyltransferase (rxn10262_c), EC 2.7.8.5
   Glycerol-3-phosphate + CDP-1,2-diisopentadecanoylglycerol <=> CMP + Diisopentadecanoylphosphatidylglycerophosphate  (cytosol)
   Genes: 47715_._139_._peg_._799

52. anteisopentadecanoyl-CDPdiacylglycerol:sn-glycerol-3-phosphate 3-phosphatidyltransferase (rxn10263_c), EC 2.7.8.5
   Glycerol-3-phosphate + CDP-1,2-dianteisopentadecanoylglycerol <=> CMP + Dianteisopentadecanoylphosphatidylglycerophosphate  (cytosol)
   Genes: 47715_._139_._peg_._799

53. Phosphatidylglycerol synthase (n-C16:0) (rxn09111_c), EC 2.7.8.5
   Glycerol-3-phosphate + CDP-1,2-dihexadecanoylglycerol <=> CMP + Phosphatidylglycerophosphate dihexadecanoyl  (cytosol)
   Genes: 47715_._139_._peg_._799

54. Phosphatidylglycerol synthase (n-C18:1) (rxn09114_c), EC 2.7.8.5
   Glycerol-3-phosphate + CDP-1,2-dioctadec-11-enoylglycerol <=> CMP + Phosphatidylglycerophosphate dioctadec-11-enoyl  (cytosol)
   Genes: 47715_._139_._peg_._799

55. isohexadecanoyl-CDPdiacylglycerol:sn-glycerol-3-phosphate 3-phosphatidyltransferase (rxn10264_c), EC 2.7.8.5
   Glycerol-3-phosphate + CDP-1,2-diisohexadecanoylglycerol <=> CMP + Diisohexadecanoylphosphatidylglycerophosphate  (cytosol)
   Genes: 47715_._139_._peg_._799

56. glycerol-3-phosphate dehydrogenase (menaquinone-8) (rxn08557_c), EC 1.1.99.5
   Glycerol-3-phosphate + Menaquinone 8 => Glycerone-phosphate + Menaquinol 8  (cytosol)
   Genes: 47715_._139_._peg_._967

57. Phosphatidylglycerol synthase (n-C18:0) (rxn09113_c), EC 2.7.8.5
   Glycerol-3-phosphate + CDP-1,2-dioctadecanoylglycerol <=> CMP + Phosphatidylglycerophosphate dioctadecanoyl  (cytosol)
   Genes: 47715_._139_._peg_._799

58. Phosphatidylglycerol synthase (n-C14:1) (rxn09110_c), EC 2.7.8.5
   Glycerol-3-phosphate + CDP-1,2-ditetradec-7-enoylglycerol <=> CMP + Phosphatidylglycerophosphate ditetradec-7-enoyl  (cytosol)
   Genes: 47715_._139_._peg_._799

59. Phosphatidylglycerol synthase (n-C14:0) (rxn09109_c), EC 2.7.8.5
   Glycerol-3-phosphate + CDP-1,2-ditetradecanoylglycerol <=> CMP + Phosphatidylglycerophosphate ditetradecanoyl  (cytosol)
   Genes: 47715_._139_._peg_._799

60. isoheptadecanoyl-CDPdiacylglycerol:sn-glycerol-3-phosphate 3-phosphatidyltransferase (rxn10259_c), EC 2.7.8.5
   Glycerol-3-phosphate + CDP-1,2-diisoheptadecanoylglycerol <=> CMP + Diisoheptadecanoylphosphatidylglycerophosphate  (cytosol)
   Genes: 47715_._139_._peg_._799

61. isoheptadecanoyl-Phosphatidylglycerophosphate phosphohydrolase (rxn10265_c), EC 3.1.3.27
   H2O + Diisoheptadecanoylphosphatidylglycerophosphate => Phosphate + H+ + Diisoheptadecanoylphosphatidylglycerol  (cytosol)

62. isoheptadecanoyl-cardiolipin synthase (rxn10337_c)
   2 Diisoheptadecanoylphosphatidylglycerol => Glycerol + Isoheptadecanoylcardiolipin (B. subtilis)  (cytosol)

63. isotetradecanoyl-CDPdiacylglycerol:sn-glycerol-3-phosphate 3-phosphatidyltransferase (rxn10261_c), EC 2.7.8.5
   Glycerol-3-phosphate + CDP-1,2-diisotetradecanoylglycerol <=> CMP + Diisotetradecanoylphosphatidylglycerophosphate  (cytosol)
   Genes: 47715_._139_._peg_._799

64. Phosphatidylglycerol synthase (n-C12:0) (rxn09108_c), EC 2.7.8.5
   Glycerol-3-phosphate + CDP-1,2-didodecanoylglycerol <=> CMP + Phosphatidylglycerophosphate didodecanoyl  (cytosol)
   Genes: 47715_._139_._peg_._799

65. Phosphatidylglycerol synthase (n-C16:1) (rxn09112_c), EC 2.7.8.5
   Glycerol-3-phosphate + CDP-1,2-dihexadec-9-enoylglycerol <=> CMP + Phosphatidylglycerophosphate dihexadec-9-enoyl  (cytosol)
   Genes: 47715_._139_._peg_._799

66. isoheptadecanoyl-glycerol-3-phosphate O-acyltransferase (rxn10205_c), EC 2.3.1.15
   Glycerol-3-phosphate + fa11coa => CoA + 1-isoheptadecanoyl-sn-glycerol 3-phosphate  (cytosol)

67. isoheptadecanoyl-1-acylglycerol-3-phosphate O-acyltransferase (rxn10214_c), EC 2.3.1.51
   fa11coa + 1-isoheptadecanoyl-sn-glycerol 3-phosphate => CoA + H+ + 1,2-diisoheptadecanoyl-sn-glycerol 3-phosphate  (cytosol)

68. isoheptadecanoyl-Diacylglycerol kinase (rxn10253_c), EC 2.7.1.107
   ATP + 1,2-Diisoheptadecanoyl-sn-glycerol <=> ADP + 1,2-diisoheptadecanoyl-sn-glycerol 3-phosphate  (cytosol)
   Genes: 47715_._139_._peg_._2535

69. isoheptadecanoyl-phosphatidate cytidylyltransferase (rxn10220_c), EC 2.7.7.41
   CTP + 1,2-diisoheptadecanoyl-sn-glycerol 3-phosphate <=> PPi + H+ + CDP-1,2-diisoheptadecanoylglycerol  (cytosol)
   Genes: 47715_._139_._peg_._2149

70. isoheptadecanoyl-CDPdiacylglycerol-serine O-phosphatidyltransferase (rxn10226_c), EC 2.7.8.8
   L-Serine + CDP-1,2-diisoheptadecanoylglycerol => CMP + 2 H+ + Diisoheptadecanoylphosphatidylserine  (cytosol)

71. isoheptadecanoyl-phosphatidylserine decarboxylase (rxn10232_c), EC 4.1.1.65
   2 H+ + Diisoheptadecanoylphosphatidylserine => CO2 + Diisoheptadecanoylphosphatidylethanolamine  (cytosol)

72. Lysophospholipase L2 (2-acylglycerophosphotidate, n-C18:0) (rxn08822_c), EC 3.1.1.5
   2 H+ + Glycerol-3-phosphate + ocdca => H2O + 2-octadecanoyl-sn-glycerol 3-phosphate  (cytosol)

73. Phospholipase A1 (phosphatidate, n-C18:0) (periplasm) (rxn09128_c), EC 3.1.1.32
   H+ + ocdca + 2-octadecanoyl-sn-glycerol 3-phosphate => H2O + 1,2-dioctadecanoyl-sn-glycerol 3-phosphate  (cytosol)

74. CDP-diacylglycerol synthetase (n-C18:0) (rxn08311_c), EC 2.7.7.41
   CTP + 1,2-dioctadecanoyl-sn-glycerol 3-phosphate <=> PPi + H+ + CDP-1,2-dioctadecanoylglycerol  (cytosol)
   Genes: 47715_._139_._peg_._2149

75. diacylglycerol kinase (n-C18:0) (rxn08299_c), EC 2.7.1.107
   ATP + 1,2-Diacyl-sn-glycerol dioctadecanoyl <=> ADP + 1,2-dioctadecanoyl-sn-glycerol 3-phosphate  (cytosol)
   Genes: 47715_._139_._peg_._2535

76. anteisoheptadecanoyl-glycerol-3-phosphate O-acyltransferase (rxn10206_c), EC 2.3.1.15
   Glycerol-3-phosphate + fa12coa => CoA + 1-anteisoheptadecanoyl-sn-glycerol 3-phosphate  (cytosol)

77. anteisoheptadecanoyl-CDPdiacylglycerol-serine O-phosphatidyltransferase (rxn10227_c), EC 2.7.8.8
   L-Serine + CDP-1,2-dianteisoheptadecanoylglycerol => CMP + 2 H+ + Dianteisoheptadecanoylphosphatidylserine  (cytosol)

78. anteisoheptadecanoyl-phosphatidylserine decarboxylase (rxn10233_c), EC 4.1.1.65
   2 H+ + Dianteisoheptadecanoylphosphatidylserine => CO2 + Dianteisoheptadecanoylphosphatidylethanolamine  (cytosol)

79. 12-methyl-tetra-decanoyl-ACP:[acyl-carrier-protein] transferase (rxn05451_c), EC 2.3.1.0
   CoA + 2 H+ + 12-methyl-tetra-decanoyl-ACP <=> fa4coa + ACP  (cytosol)
   Genes: 47715_._139_._peg_._408

80. 12-methyl-tridecanoyl-ACP:[acyl-carrier-protein] transferase (rxn05455_c), EC 2.3.1.0
   CoA + 2 H+ + 12-methyl-tridecanoyl-ACP <=> fa1coa + ACP  (cytosol)
   Genes: 47715_._139_._peg_._408

81. 15-methyl-hexa-decanoyl-ACP:[acyl-carrier-protein] transferase (rxn05454_c), EC 2.3.1.0
   CoA + 2 H+ + 15-methyl-hexa-decanoyl-ACP <=> fa11coa + ACP  (cytosol)
   Genes: 47715_._139_._peg_._408

82. 3-methylbutanoyl-CoA:[acyl-carrier-protein] transferase (rxn05383_c), EC 2.3.1.0
   Isovaleryl-CoA + ACP <=> CoA + H+ + isovaleryl-ACP  (cytosol)
   Genes: 47715_._139_._peg_._408

83. 3-methylbutanoyl-ACP:malonyl-[acyl-carrier-protein] C-acyltransferase (decarboxylating) (rxn05384_c), EC 2.3.1.0
   Malonyl-acyl-carrierprotein- + isovaleryl-ACP => CO2 + ACP + 5-methyl-3-oxo-hexanoyl-ACP  (cytosol)
   Genes: 47715_._139_._peg_._405 and 47715_._139_._peg_._410

84. 5-methyl-3-oxo-hexanoyl-ACP:NADP+ oxidoreductase (rxn05385_c), EC 1.1.1.0
   NADPH + H+ + 5-methyl-3-oxo-hexanoyl-ACP => NADP + 5-methyl-3-hydroxy-hexanoyl-ACP  (cytosol)

85. 5-methyl-3-hydroxy-hexanoyl-ACP hydro-lyase (rxn05386_c), EC 4.2.1.0
   5-methyl-3-hydroxy-hexanoyl-ACP => H2O + 5-methyl-trans-hex-2-enoyl-ACP  (cytosol)

86. 5-methyl-trans-hex-2-enoyl-ACP:NAD+ oxidoreductase (A-specific) (rxn05439_c), EC 1.3.1.0
   NADH + H+ + 5-methyl-trans-hex-2-enoyl-ACP => NAD + 5-methyl-hexanoyl-ACP  (cytosol)

87. 5-methyl-hexanoyl-ACP:malonyl-[acyl-carrier-protein] C-acyltransferase (decarboxylating) (rxn05388_c), EC 2.3.1.0
   Malonyl-acyl-carrierprotein- + 5-methyl-hexanoyl-ACP => CO2 + ACP + 7-methyl-3-oxo-octanoyl-ACP  (cytosol)
   Genes: 47715_._139_._peg_._405 and 47715_._139_._peg_._410

88. 7-methyl-3-oxo-octanoyl-ACP:NADP+ oxidoreductase (rxn05389_c), EC 1.1.1.0
   NADPH + H+ + 7-methyl-3-oxo-octanoyl-ACP => NADP + 7-methyl-3-hydroxy-octanoyl-ACP  (cytosol)

89. 7-methyl-3-hydroxy-octanoyl-ACP hydro-lyase (rxn05390_c), EC 4.2.1.0
   7-methyl-3-hydroxy-octanoyl-ACP => H2O + 7-methyl-trans-oct-2-enoyl-ACP  (cytosol)

90. 7-methyl-trans-oct-2-enoyl-ACP:NAD+ oxidoreductase (A-specific) (rxn05440_c), EC 1.3.1.0
   NADH + H+ + 7-methyl-trans-oct-2-enoyl-ACP => NAD + 7-methyl-octanoyl-ACP  (cytosol)

91. 7-methyl-octanoyl-ACP:malonyl-[acyl-carrier-protein] C-acyltransferase (decarboxylating) (rxn05392_c), EC 2.3.1.0
   Malonyl-acyl-carrierprotein- + 7-methyl-octanoyl-ACP => CO2 + ACP + 9-methyl-3-oxo-decanoyl-ACP  (cytosol)
   Genes: 47715_._139_._peg_._405 and 47715_._139_._peg_._410

92. 9-methyl-3-oxo-decanoyl-ACP:NADP+ oxidoreductase (rxn05393_c), EC 1.1.1.0
   NADPH + H+ + 9-methyl-3-oxo-decanoyl-ACP => NADP + 9-methyl-3-hydroxy-decanoyl-ACP  (cytosol)

93. 9-methyl-3-hydroxy-decanoyl-ACP hydro-lyase (rxn05394_c), EC 4.2.1.0
   9-methyl-3-hydroxy-decanoyl-ACP => H2O + 9-methyl-trans-dec-2-enoyl-ACP  (cytosol)

94. 9-methyl-trans-dec-2-enoyl-ACP:NADP+ oxidoreductase (A-specific) (rxn05395_c), EC 1.3.1.0
   NADPH + H+ + 9-methyl-trans-dec-2-enoyl-ACP => NADP + 9-methyl-decanoyl-ACP  (cytosol)

95. 9-methyl-decanoyl-ACP:malonyl-[acyl-carrier-protein] C-acyltransferase (decarboxylating) (rxn05396_c), EC 2.3.1.0
   Malonyl-acyl-carrierprotein- + 9-methyl-decanoyl-ACP => CO2 + ACP + 11-methyl-3-oxo-dodecanoyl-ACP  (cytosol)
   Genes: 47715_._139_._peg_._405 and 47715_._139_._peg_._410

96. 11-methyl-3-oxo-dodecanoyl-ACP:NADP+ oxidoreductase (rxn05397_c), EC 1.1.1.0
   NADPH + H+ + 11-methyl-3-oxo-dodecanoyl-ACP => NADP + 11-methyl-3-hydroxy-dodecanoyl-ACP  (cytosol)

97. 11-methyl-3-hydroxy-dodecanoyl-ACP hydro-lyase (rxn05398_c), EC 4.2.1.0
   11-methyl-3-hydroxy-dodecanoyl-ACP => H2O + 11-methyl-trans-dodec-2-enoyl-ACP  (cytosol)

98. 11-methyl-trans-dodec-2-enoyl-ACP:NAD+ oxidoreductase (A-specific) (rxn05442_c), EC 1.3.1.0
   NADH + H+ + 11-methyl-trans-dodec-2-enoyl-ACP => NAD + 11-methyl-dodecanoyl-ACP  (cytosol)

99. 11-methyl-dodecanoyl-ACP:malonyl-[acyl-carrier-protein] C-acyltransferase (decarboxylating) (rxn05400_c), EC 2.3.1.0
   Malonyl-acyl-carrierprotein- + 11-methyl-dodecanoyl-ACP => CO2 + ACP + 13-methyl-3-oxo-tetra-decanoyl-ACP  (cytosol)
   Genes: 47715_._139_._peg_._405 and 47715_._139_._peg_._410

100. 13-methyl-3-oxo-tetra-decanoyl-ACP:NADP+ oxidoreductase (rxn05401_c), EC 1.1.1.0
   NADPH + H+ + 13-methyl-3-oxo-tetra-decanoyl-ACP => NADP + 13-methyl-3-hydroxy-tetra-decanoyl-ACP  (cytosol)

101. 13-methyl-3-hydroxy-tetra-decanoyl-ACP hydro-lyase (rxn05402_c), EC 4.2.1.0
   13-methyl-3-hydroxy-tetra-decanoyl-ACP => H2O + 13-methyl-trans-tetra-dec-2-enoyl-ACP  (cytosol)

102. 13-methyl-trans-tetra-dec-2-enoyl-ACP:NAD+ oxidoreductase (A-specific) (rxn05443_c), EC 1.3.1.0
   NADH + H+ + 13-methyl-trans-tetra-dec-2-enoyl-ACP => NAD + 13-methyl-tetra-decanoyl-ACP  (cytosol)

103. 13-methyl-tetra-decanoyl-ACP:malonyl-[acyl-carrier-protein] C-acyltransferase (decarboxylating) (rxn05404_c), EC 2.3.1.0
   Malonyl-acyl-carrierprotein- + 13-methyl-tetra-decanoyl-ACP => CO2 + ACP + 15-methyl-3-oxo-hexa-decanoyl-ACP  (cytosol)
   Genes: 47715_._139_._peg_._405 and 47715_._139_._peg_._410

104. 15-methyl-3-oxo-hexa-decanoyl-ACP:NADP+ oxidoreductase (rxn05405_c), EC 1.1.1.0
   NADPH + H+ + 15-methyl-3-oxo-hexa-decanoyl-ACP => NADP + 15-methyl-3-hydroxy-hexa-decanoyl-ACP  (cytosol)

105. 15-methyl-3-hydroxy-hexa-decanoyl-ACP hydro-lyase (rxn05406_c), EC 4.2.1.0
   15-methyl-3-hydroxy-hexa-decanoyl-ACP => H2O + 15-methyl-trans-hexa-dec-2-enoyl-ACP  (cytosol)

106. 15-methyl-trans-hexa-dec-2-enoyl-ACP:NAD+ oxidoreductase (A-specific) (rxn05444_c), EC 1.3.1.0
   NADH + H+ + 15-methyl-trans-hexa-dec-2-enoyl-ACP => NAD + 15-methyl-hexa-decanoyl-ACP  (cytosol)

107. 4-methyl-3-oxo-hexanoyl-ACP:NADP+ oxidoreductase (rxn05360_c), EC 1.1.1.0
   NADPH + H+ + 4-methyl-3-oxo-hexanoyl-ACP => NADP + 4-methyl-3-hydroxy-hexanoyl-ACP  (cytosol)

108. 4-methyl-3-hydroxy-hexanoyl-ACP hydro-lyase (rxn05361_c), EC 4.2.1.0
   4-methyl-3-hydroxy-hexanoyl-ACP => H2O + 4-methyl-trans-hex-2-enoyl-ACP  (cytosol)

109. 4-methyl-trans-hex-2-enoyl-ACP:NAD+ oxidoreductase (A-specific) (rxn05433_c), EC 1.3.1.0
   NADH + H+ + 4-methyl-trans-hex-2-enoyl-ACP => NAD + 4-methyl-hexanoyl-ACP  (cytosol)

110. 4-methyl-hexanoyl-ACP:malonyl-[acyl-carrier-protein] C-acyltransferase (decarboxylating) (rxn05363_c), EC 2.3.1.0
   Malonyl-acyl-carrierprotein- + 4-methyl-hexanoyl-ACP => CO2 + ACP + 6-methyl-3-oxo-octanoyl-ACP  (cytosol)
   Genes: 47715_._139_._peg_._405 and 47715_._139_._peg_._410

111. 6-methyl-3-oxo-octanoyl-ACP:NADP+ oxidoreductase (rxn05364_c), EC 1.1.1.0
   NADPH + H+ + 6-methyl-3-oxo-octanoyl-ACP => NADP + 6-methyl-3-hydroxy-octanoyl-ACP  (cytosol)

112. 6-methyl-3-hydroxy-octanoyl-ACP hydro-lyase (rxn05365_c), EC 4.2.1.0
   6-methyl-3-hydroxy-octanoyl-ACP => H2O + 6-methyl-trans-oct-2-enoyl-ACP  (cytosol)

113. 6-methyl-trans-oct-2-enoyl-ACP:NAD+ oxidoreductase (A-specific) (rxn05434_c), EC 1.3.1.0
   NADH + H+ + 6-methyl-trans-oct-2-enoyl-ACP => NAD + 6-methyl-octanoyl-ACP  (cytosol)

114. 6-methyl-octanoyl-ACP:malonyl-[acyl-carrier-protein] C-acyltransferase (decarboxylating) (rxn05367_c), EC 2.3.1.0
   Malonyl-acyl-carrierprotein- + 6-methyl-octanoyl-ACP => CO2 + ACP + 8-methyl-3-oxo-decanoyl-ACP  (cytosol)
   Genes: 47715_._139_._peg_._405 and 47715_._139_._peg_._410

115. 8-methyl-3-oxo-decanoyl-ACP:NADP+ oxidoreductase (rxn05368_c), EC 1.1.1.0
   NADPH + H+ + 8-methyl-3-oxo-decanoyl-ACP => NADP + 8-methyl-3-hydroxy-decanoyl-ACP  (cytosol)

116. 8-methyl-3-hydroxy-decanoyl-ACP hydro-lyase (rxn05369_c), EC 4.2.1.0
   8-methyl-3-hydroxy-decanoyl-ACP => H2O + 8-methyl-trans-dec-2-enoyl-ACP  (cytosol)

117. 8-methyl-trans-dec-2-enoyl-ACP:NADP+ oxidoreductase (A-specific) (rxn05370_c), EC 1.3.1.0
   NADPH + H+ + 8-methyl-trans-dec-2-enoyl-ACP => NADP + 8-methyl-decanoyl-ACP  (cytosol)

118. 8-methyl-decanoyl-ACP:malonyl-[acyl-carrier-protein] C-acyltransferase (decarboxylating) (rxn05371_c), EC 2.3.1.0
   Malonyl-acyl-carrierprotein- + 8-methyl-decanoyl-ACP => CO2 + ACP + 10-methyl-3-oxo-dodecanoyl-ACP  (cytosol)
   Genes: 47715_._139_._peg_._405 and 47715_._139_._peg_._410

119. 10-methyl-3-oxo-dodecanoyl-ACP:NADP+ oxidoreductase (rxn05372_c), EC 1.1.1.0
   NADPH + H+ + 10-methyl-3-oxo-dodecanoyl-ACP => NADP + 10-methyl-3-hydroxy-dodecanoyl-ACP  (cytosol)

120. 10-methyl-3-hydroxy-dodecanoyl-ACP hydro-lyase (rxn05373_c), EC 4.2.1.0
   10-methyl-3-hydroxy-dodecanoyl-ACP => H2O + 10-methyl-trans-dodec-2-enoyl-ACP  (cytosol)

121. 10-methyl-trans-dodec-2-enoyl-ACP:NAD+ oxidoreductase (A-specific) (rxn05436_c), EC 1.3.1.0
   NADH + H+ + 10-methyl-trans-dodec-2-enoyl-ACP => NAD + 10-methyl-dodecanoyl-ACP  (cytosol)

122. 10-methyl-dodecanoyl-ACP:malonyl-[acyl-carrier-protein] C-acyltransferase (decarboxylating) (rxn05375_c), EC 2.3.1.0
   Malonyl-acyl-carrierprotein- + 10-methyl-dodecanoyl-ACP => CO2 + ACP + 12-methyl-3-oxo-tetra-decanoyl-ACP  (cytosol)
   Genes: 47715_._139_._peg_._405 and 47715_._139_._peg_._410

123. 12-methyl-3-oxo-tetra-decanoyl-ACP:NADP+ oxidoreductase (rxn05376_c), EC 1.1.1.0
   NADPH + H+ + 12-methyl-3-oxo-tetra-decanoyl-ACP => NADP + 12-methyl-3-hydroxy-tetra-decanoyl-ACP  (cytosol)

124. 12-methyl-3-hydroxy-tetra-decanoyl-ACP hydro-lyase (rxn05377_c), EC 4.2.1.0
   12-methyl-3-hydroxy-tetra-decanoyl-ACP => H2O + 12-methyl-trans-tetra-dec-2-enoyl-ACP  (cytosol)

125. 12-methyl-trans-tetra-dec-2-enoyl-ACP:NAD+ oxidoreductase (A-specific) (rxn05437_c), EC 1.3.1.0
   NADH + H+ + 12-methyl-trans-tetra-dec-2-enoyl-ACP => NAD + 12-methyl-tetra-decanoyl-ACP  (cytosol)

126. 12-methyl-tetra-decanoyl-ACP:malonyl-[acyl-carrier-protein] C-acyltransferase (decarboxylating) (rxn05379_c), EC 2.3.1.0
   Malonyl-acyl-carrierprotein- + 12-methyl-tetra-decanoyl-ACP => CO2 + ACP + 14-methyl-3-oxo-hexa-decanoyl-ACP  (cytosol)
   Genes: 47715_._139_._peg_._405 and 47715_._139_._peg_._410

127. 14-methyl-3-oxo-hexa-decanoyl-ACP:NADP+ oxidoreductase (rxn05380_c), EC 1.1.1.0
   NADPH + H+ + 14-methyl-3-oxo-hexa-decanoyl-ACP => NADP + 14-methyl-3-hydroxy-hexa-decanoyl-ACP  (cytosol)

128. 14-methyl-3-hydroxy-hexa-decanoyl-ACP hydro-lyase (rxn05381_c), EC 4.2.1.0
   14-methyl-3-hydroxy-hexa-decanoyl-ACP => H2O + 14-methyl-trans-hexa-dec-2-enoyl-ACP  (cytosol)

129. 14-methyl-trans-hexa-dec-2-enoyl-ACP:NAD+ oxidoreductase (A-specific) (rxn05438_c), EC 1.3.1.0
   NADH + H+ + 14-methyl-trans-hexa-dec-2-enoyl-ACP => NAD + 14-methyl-hexa-decanoyl-ACP  (cytosol)

130. DNA replication (rxn13783_c)
   => DNA replication  (cytosol)
   Genes: (47715_._139_._peg_._2103 or 47715_._139_._peg_._2108 or 47715_._139_._peg_._2110 or 47715_._139_._peg_._58) and (47715_._139_._peg_._940 or 47715_._139_._peg_._941) and 47715_._139_._peg_._1079 and 47715_._139_._peg_._1100 and 47715_._139_._peg_._1592 and 47715_._139_._peg_._1809 and 47715_._139_._peg_._2096 and 47715_._139_._peg_._2097 and 47715_._139_._peg_._2101 and 47715_._139_._peg_._2102 and 47715_._139_._peg_._641 and 47715_._139_._peg_._647 and 47715_._139_._peg_._864 and 47715_._139_._peg_._900 and 47715_._139_._peg_._907 and 47715_._139_._peg_._908 and 47715_._139_._peg_._919 and 47715_._139_._peg_._949 and 47715_._139_._peg_._950

131. ATP:guanidinoethyyl-methyl-phosphate phosphotransferase (rxn03046_c), EC 2.7.3.7
   ATP + Guanidinoethyl methyl phosphate <=> ADP + H+ + N'-Phosphoguanidinoethyl methyl phosphate  (cytosol)
   Genes: 47715_._139_._peg_._531

132. ATP:D-ribose-5-phosphate 1-phosphotransferase (rxn00771_c), EC 2.7.1.18
   ATP + H+ + ribose-5-phosphate <=> ADP + Ribose 1,5-bisphosphate  (cytosol)
   Genes: 47715_._139_._peg_._128

133. isopentadecanoyl-lipoteichoic acid synthesis (n=24), linked, glucose substituted (rxn10304_c), EC 2.4.1.52
   24 UDP-glucose + Isopentadecanoyllipoteichoic acid (n=24), linked, unsubstituted <=> 24 UDP + Isopentadecanoyllipoteichoic acid (n=24), linked, glucose substituted  (cytosol)
   Genes: 47715_._139_._peg_._2391 or 47715_._139_._peg_._2392 or 47715_._139_._peg_._2790 or 47715_._139_._peg_._2791 or 47715_._139_._peg_._2799 or 47715_._139_._peg_._2800

134. rxn03463 (rxn03463_c), EC 2.4.99.8
   CMP-N-acetylneuraminate + GT1a <=> CMP + H+ + GQ1  (cytosol)
   Genes: 47715_._139_._peg_._1109

135. Acylneuraminyl hydrolase (rxn03465_c), EC 3.2.1.18
   Neu5Ac + GT1b <=> H2O + GQ1  (cytosol)
   Genes: 47715_._139_._peg_._1010

136. Lactose galactohydrolase (rxn00816_c), EC 3.2.1.108, 3.2.1.23
   H2O + LACT <=> D-Glucose + Galactose  (cytosol)
   Genes: 47715_._139_._peg_._2562 or 47715_._139_._peg_._2562

137. Maltodextrin glucosidase (maltopentaose) (rxn08934_c)
   H2O + Maltopentaose <=> D-Glucose + Maltotetraose  (cytosol)
   Genes: 47715_._139_._peg_._2626

138. D-Glucose-1-phosphate:D-glucose-1-phosphate 6-phosphotransferase (rxn00013_c), EC 2.7.1.41
   2 H+ + 2 Glucose-1-phosphate <=> D-Glucose + D-glucose-1,6-biphosphate  (cytosol)
   Genes: 47715_._139_._peg_._1847 or 47715_._139_._peg_._1854

139. Maltodextrin glucosidase (maltohexaose) (rxn08935_c)
   H2O + Maltohexaose <=> D-Glucose + Maltopentaose  (cytosol)
   Genes: 47715_._139_._peg_._2626

140. Maltodextrin glucosidase (maltotetraose) (rxn08933_c)
   H2O + Maltotetraose <=> D-Glucose + Amylotriose  (cytosol)
   Genes: 47715_._139_._peg_._2626

141. D-glucose aldose-ketose-isomerase (rxn00223_c), EC 5.3.1.5
   D-Glucose <=> D-Fructose  (cytosol)
   Genes: 47715_._139_._peg_._35 or 47715_._139_._peg_._98

142. ATP:D-fructose 6-phosphotransferase (rxn00547_c), EC 2.7.1.1, 2.7.1.4
   ATP + D-Fructose <=> ADP + H+ + D-fructose-6-phosphate  (cytosol)
   Genes: 47715_._139_._peg_._2936

143. ITP:D-fructose-6-phosphate 1-phosphotransferase (rxn00557_c), EC 2.7.1.11
   ITP + D-fructose-6-phosphate <=> H+ + IDP + D-fructose-1,6-bisphosphate  (cytosol)
   Genes: 47715_._139_._peg_._183

144. UTP:D-fructose-6-phosphate 1-phosphotransferase (rxn00556_c), EC 2.7.1.11
   UTP + D-fructose-6-phosphate <=> UDP + H+ + D-fructose-1,6-bisphosphate  (cytosol)
   Genes: 47715_._139_._peg_._183

145. ADP:D-fructose-6-phosphate 1-phosphotransferase (rxn04043_c), EC 2.7.1.146
   ADP + D-fructose-6-phosphate <=> AMP + 2 H+ + D-fructose-1,6-bisphosphate  (cytosol)
   Genes: 47715_._139_._peg_._2419

146. CTP:D-fructose-6-phosphate 1-phosphotransferase (rxn00554_c), EC 2.7.1.11
   CTP + D-fructose-6-phosphate <=> H+ + CDP + D-fructose-1,6-bisphosphate  (cytosol)
   Genes: 47715_._139_._peg_._183

147. D-Mannitol-1-phosphate:NAD+ 5-oxidoreductase (rxn00546_c), EC 1.1.1.17
   NAD + D-mannitol-1-phosphate <=> NADH + H+ + D-fructose-6-phosphate  (cytosol)
   Genes: 47715_._139_._peg_._2361 or 47715_._139_._peg_._2361

148. D-mannose-6-phosphate aldose-ketose-isomerase (rxn00559_c), EC 5.3.1.8
   D-mannose-6-phosphate <=> D-fructose-6-phosphate  (cytosol)
   Genes: 47715_._139_._peg_._2567

149. D-glucose-6-phosphate aldose-ketose-isomerase (rxn00558_c), EC 5.3.1.9
   D-glucose-6-phosphate <=> D-fructose-6-phosphate  (cytosol)
   Genes: 47715_._139_._peg_._35 or 47715_._139_._peg_._98

150. Maltodextrin glucosidase (maltoheptaose) (rxn08936_c)
   H2O + Maltoheptaose <=> D-Glucose + Maltohexaose  (cytosol)
   Genes: 47715_._139_._peg_._2626

151. beta-glucosidase (methyl-alpha-D-glucoside) (rxn09978_c), EC 3.2.1.21
   H2O + alpha-Methyl-D-glucoside <=> D-Glucose + Methanol  (cytosol)
   Genes: 47715_._139_._peg_._1010

152. beta-glucosidase (rxn09979_c), EC 3.2.1.21
   H2O + beta-Methylglucoside <=> D-Glucose + Methanol  (cytosol)
   Genes: 47715_._139_._peg_._1010